One subsystem of KBase model GCF_000165905.1, a genome-scale metabolic model of Bifidobacterium bifidum PRL2010: 3 reactions and 1 gene.
The model file names no subsystems; reactions are grouped by the subsystem or pathway that their identifiers have in BiGG, VMH, KEGG or MetaCyc, so a group may be only a fragment of its pathway.

1. L-aspartate 1-carboxy-lyase (beta-alanine-forming), EC 4.1.1.11, 4.1.1.15
   L-Aspartate + H+ → CO2 + beta-Alanine  (cytosol)

2. 3-aminopropanal:NAD+ oxidoreductase, EC 1.2.1.-, 1.2.1.19, 1.2.1.3
   NADH + 2 H+ + beta-Alanine ⇌ H2O + NAD + 3-Aminopropanal  (cytosol)
   Genes: BBPR_1364

3. (R)-Pantoate:beta-alanine ligase (AMP-forming), EC 6.3.2.1
   ATP + beta-Alanine + Pantoate → PPi + AMP + 2 H+ + PAN  (cytosol)

Subsystem: beta-Alanine metabolism